Valine, leucine and isoleucine biosynthesis in Coxiella burnetii (strain CbuG_Q212)
Subsystem of Path2Models BMID000000141227, a genome-scale metabolic model of Coxiella burnetii (strain CbuG_Q212). It holds 8 reactions and 4 genes.
The model assigns no subsystems; reactions are grouped by the KEGG pathway of their KEGG reaction, so a group may be only a fragment of its pathway. Arrows are two-way because the pipeline did not curate directions.

reaction | equation | compartment | EC | gene rule | PMID
MNXR5342_i: L-Valine:pyruvate aminotransferase | 3-methyl-2-oxobutanoate + L-alanine zwitterion <=> L-valine zwitterion + pyruvate | intracellular | 2.6.1.66 | CbuG_1363 or CbuG_1593 | -
MNXR392_i: pyruvate:pyruvate acetaldehydetransferase (decarboxylating) | H(+) + 2 pyruvate <=> CO(2) + 2-acetyllactate | intracellular | 2.2.1.6, 4.1.3.18 | - | -
MNXR32586_i: L-Valine:2-oxoglutarate aminotransferase | 3-methyl-2-oxobutanoate + L-glutamate <=> L-valine zwitterion + 2-oxoglutarate | intracellular | 2.6.1.42, 2.6.1.6 | CbuG_1593 or CbuG_1363 or MetaCyc_GC8S_1590_MONOMER | -
MNXR31743_i: L-Isoleucine:2-oxoglutarate aminotransferase | 2-oxoglutarate + L-isoleucine zwitterion <=> (S)-3-methyl-2-oxovalerate + L-glutamate | intracellular | 2.6.1.42, 2.6.1.67 | CbuG_1593 or CbuG_1363 or MetaCyc_GC8S_1590_MONOMER | -
MNXR14982_i: L-Isoleucine:NAD+ oxidoreductase(deaminating) | H2O + L-isoleucine zwitterion + NAD(+) <=> H(+) + NADH(2-) + NH4(+) + (S)-3-methyl-2-oxovalerate | intracellular | 1.4.1.9 | CbuG_1363 or CbuG_1593 | -
MNXR5732_i: L-leucine:NAD+ oxidoreductase (deaminating) | H(+) + NADH(2-) + NH4(+) + 4-methyl-2-oxopentanoate <=> L-leucine zwitterion + H2O + NAD(+) | intracellular | 1.4.1.9 | CbuG_1363 or CbuG_1593 or MetaCyc_GC8S_1361_MONOMER | -
MNXR31792_i: L-Leucine:2-oxoglutarate aminotransferase | 4-methyl-2-oxopentanoate + L-glutamate <=> L-leucine zwitterion + 2-oxoglutarate | intracellular | 2.6.1.42, 2.6.1.6, 2.6.1.67 | CbuG_1593 or CbuG_1363 or MetaCyc_GC8S_1590_MONOMER | -
MNXR14818_i: L-Valine:NAD+ oxidoreductase(deaminating) | H(+) + NADH(2-) + NH4(+) + 3-methyl-2-oxobutanoate <=> L-valine zwitterion + H2O + NAD(+) | intracellular | 1.4.1.23, 1.4.1.9 | CbuG_1363 or CbuG_1593 | -